Rubrobacter xylanophilus DSM 9941 SEED model (ModelSEED/ProjectNotebooks): Ubiquinone Biosynthesis
Organism: Rubrobacter xylanophilus DSM 9941
3 reactions and 5 genes.

1. rxn03394, EC 1.14.13.-
   NADPH + O2 + H+ + 2-Octaprenylphenol → H2O + NADP + 2-Octaprenyl-6-hydroxyphenol  (cytosol)
   Genes: peg.1227 or peg.1948

2. rxn03397, EC 2.1.1.-
   S-Adenosyl-L-methionine + 2-Octaprenyl-6-methoxy-1,4-benzoquinone → S-Adenosyl-homocysteine + H+ + 2-Octaprenyl-3-methyl-6-methoxy-1,4-benzoquinone  (cytosol)
   Genes: peg.1738 or peg.2519

3. Hydroxybenzoate octaprenyltransferase (rxn03893), EC 2.5.1.-
   4-Hydroxybenzoate + Farnesylfarnesylgeraniol → PPi + 3-Octaprenyl-4-hydroxybenzoate  (cytosol)
   Genes: peg.2405